Pentose phosphate pathway - Klebsiella pneumoniae 30660/NJST258_1
KEGG pathway kpa00030
Organism: Klebsiella pneumoniae 30660/NJST258_1 (Prokaryotes > Bacteria > Enterobacteria > Klebsiella)
Projected from a reference pathway through KEGG orthologs, so not all of it need apply to this organism.
Class: Metabolism > Carbohydrate metabolism

[Pentose phosphate pathway (Pentose phosphate cycle) (module M00004, complete in this genome)]
Step 1: beta-D-Glucose 6-phosphate => D-Glucono-1,5-lactone 6-phosphate. beta-D-Glucose 6-phosphate + NADP+ <=> D-Glucono-1,5-lactone 6-phosphate + NADPH + H+ (R02736, EC 1.1.1.363, 1.1.1.49). Catalysed by glucose-6-phosphate 1-dehydrogenase: KPNJ1_02055. Alternatively: beta-D-Glucose 6-phosphate + NAD+ <=> D-Glucono-1,5-lactone 6-phosphate + NADH + H+ (R10907, EC 1.1.1.363). Catalysed by glucose-6-phosphate 1-dehydrogenase: KPNJ1_02055.
Step 2: D-Glucono-1,5-lactone 6-phosphate => 6-Phospho-D-gluconate. D-Glucono-1,5-lactone 6-phosphate + H2O <=> 6-Phospho-D-gluconate (R02035, EC 3.1.1.31). Catalysed by 6-phosphogluconolactonase: KPNJ1_03811, KPNJ1_04983.
Step 3: 6-Phospho-D-gluconate => D-Ribulose 5-phosphate. 6-Phospho-D-gluconate + NADP+ <=> D-Ribulose 5-phosphate + CO2 + NADPH + H+ (R01528, EC 1.1.1.44). Catalysed by 6-phosphogluconate dehydrogenase: KPNJ1_01862. Alternatively: 6-Phospho-D-gluconate + NAD+ <=> D-Ribulose 5-phosphate + CO2 + NADH + H+ (R10221, EC 1.1.1.343). Catalysed by 6-phosphogluconate dehydrogenase: KPNJ1_01862.
Step 4: D-Ribulose 5-phosphate <=> D-Xylulose 5-phosphate (R01529, EC 5.1.3.1). Catalysed by ribulose-phosphate 3-epimerase: KPNJ1_00379.
Step 5: From the product of step 3: D-Ribulose 5-phosphate <=> D-Ribose 5-phosphate. D-Ribose 5-phosphate <=> D-Ribulose 5-phosphate (R01056, EC 5.3.1.6). Catalysed by ribose 5-phosphate isomerase A: KPNJ1_00886.
Step 6: D-Ribose 5-phosphate + D-Xylulose 5-phosphate <=> Sedoheptulose 7-phosphate + D-Glyceraldehyde 3-phosphate. Sedoheptulose 7-phosphate + D-Glyceraldehyde 3-phosphate <=> D-Ribose 5-phosphate + D-Xylulose 5-phosphate (R01641, EC 2.2.1.1). Catalysed by transketolase: KPNJ1_01536, KPNJ1_00878, KPNJ1_03754, KPNJ1_03755, KPNJ1_03984, KPNJ1_03985.
Step 7: Sedoheptulose 7-phosphate + D-Glyceraldehyde 3-phosphate <=> D-Erythrose 4-phosphate + D-Fructose 6-phosphate (R08575, EC 2.2.1.2). Catalysed by transaldolase: KPNJ1_01537, KPNJ1_04738.
Step 8: D-Erythrose 4-phosphate + D-Xylulose 5-phosphate <=> D-Fructose 6-phosphate + D-Glyceraldehyde 3-phosphate. D-Fructose 6-phosphate + D-Glyceraldehyde 3-phosphate <=> D-Erythrose 4-phosphate + D-Xylulose 5-phosphate (R01067, EC 2.2.1.1). Catalysed by transketolase: KPNJ1_01536, KPNJ1_00878, KPNJ1_03754, KPNJ1_03755, KPNJ1_03984, KPNJ1_03985.
Step 9: D-Fructose 6-phosphate <=> alpha-D-Glucose 6-phosphate. alpha-D-Glucose 6-phosphate <=> D-Fructose 6-phosphate (R13199, EC 5.3.1.9). Catalysed by glucose-6-phosphate isomerase: KPNJ1_05180.
Step 10: alpha-D-Glucose 6-phosphate <=> beta-D-Glucose 6-phosphate (R02739, EC 5.3.1.9). Catalysed by glucose-6-phosphate isomerase: KPNJ1_05180.

[Entner-Doudoroff pathway, glucose-6P => glyceraldehyde-3P + pyruvate (module M00008, complete in this genome)]
Step 1: beta-D-Glucose 6-phosphate => D-Glucono-1,5-lactone 6-phosphate. Reaction R02736 (KPNJ1_02055), as in step 1 of module M00004.
Step 2: D-Glucono-1,5-lactone 6-phosphate => 6-Phospho-D-gluconate. Reaction R02035 (KPNJ1_03811, KPNJ1_04983), as in step 2 of module M00004.
Step 3: 6-Phospho-D-gluconate => 2-Dehydro-3-deoxy-6-phospho-D-gluconate. 6-Phospho-D-gluconate <=> 2-Dehydro-3-deoxy-6-phospho-D-gluconate + H2O (R02036, EC 4.2.1.12). Catalysed by phosphogluconate dehydratase: KPNJ1_02056.
Step 4: 2-Dehydro-3-deoxy-6-phospho-D-gluconate <=> D-Glyceraldehyde 3-phosphate + Pyruvate (R05605, EC 4.1.2.14). Catalysed by 2-dehydro-3-deoxyphosphogluconate aldolase / (4S)-4-hydroxy-2-oxoglutarate aldolase: KPNJ1_02057.

[Formaldehyde assimilation, ribulose monophosphate pathway (module M00345, partly present)]
Step 1: D-Ribulose 5-phosphate + Formaldehyde <=> D-arabino-Hex-3-ulose 6-phosphate. Reaction R05338. No gene is listed for this step.
Step 2: D-arabino-Hex-3-ulose 6-phosphate <=> D-Fructose 6-phosphate. Reaction R05339. No gene is listed for this step.
Step 3: D-Fructose 6-phosphate => D-Fructose 1,6-bisphosphate. ATP + D-Fructose 6-phosphate <=> ADP + D-Fructose 1,6-bisphosphate (R00756, EC 2.7.1.11). Catalysed by 6-phosphofructokinase 1: KPNJ1_05405, KPNJ1_05374; 6-phosphofructokinase 2: KPNJ1_02268.
Step 4: D-Fructose 1,6-bisphosphate <=> D-Glyceraldehyde 3-phosphate. D-Fructose 1,6-bisphosphate <=> Glycerone phosphate + D-Glyceraldehyde 3-phosphate (R01068, EC 4.1.2.13). Catalysed by fructose-bisphosphate aldolase, class II: KPNJ1_00881, KPNJ1_04349, KPNJ1_05402; fructose-bisphosphate aldolase, class I: KPNJ1_01810.

[Further reactions]
* D-Ribose 5-phosphate <=> 5-Phospho-alpha-D-ribose 1-diphosphate. ATP + D-Ribose 5-phosphate <=> AMP + 5-Phospho-alpha-D-ribose 1-diphosphate (R01049, EC 2.7.6.1). Catalysed by ribose-phosphate pyrophosphokinase: KPNJ1_02206.
* 2-Dehydro-3-deoxy-D-gluconate => 2-Dehydro-3-deoxy-6-phospho-D-gluconate. ATP + 2-Dehydro-3-deoxy-D-gluconate <=> ADP + 2-Dehydro-3-deoxy-6-phospho-D-gluconate (R01541, EC 2.7.1.45). Catalysed by 2-dehydro-3-deoxygluconokinase: KPNJ1_00211, KPNJ1_00249.
* D-Fructose 1,6-bisphosphate => D-Fructose 6-phosphate. D-Fructose 1,6-bisphosphate + H2O <=> D-Fructose 6-phosphate + Orthophosphate (R00762, EC 3.1.3.11). Catalysed by fructose-1,6-bisphosphatase II: KPNJ1_00113; fructose-1,6-bisphosphatase I: KPNJ1_05005.
* alpha-D-Glucose 6-phosphate <=> beta-D-Fructose 6-phosphate (R02740, EC 5.3.1.9). Catalysed by glucose-6-phosphate isomerase: KPNJ1_05180.
* D-Gluconic acid => 6-Phospho-D-gluconate. ATP + D-Gluconic acid <=> ADP + 6-Phospho-D-gluconate (R01737, EC 2.7.1.12). Catalysed by gluconokinase: KPNJ1_00328.
* D-Gluconic acid <=> 2-Keto-D-gluconic acid. D-Gluconic acid + NADP+ <=> 2-Keto-D-gluconic acid + NADPH + H+ (R01739, EC 1.1.1.215). Catalysed by glyoxylate/hydroxypyruvate/2-ketogluconate reductase: KPNJ1_00209.
* D-Gluconic acid => 2-Keto-D-gluconic acid. D-Gluconic acid + FAD <=> 2-Keto-D-gluconic acid + FADH2 (R01741, EC 1.1.99.3). Catalysed by gluconate 2-dehydrogenase alpha chain: KPNJ1_02384; gluconate 2-dehydrogenase gamma chain: KPNJ1_02383.
* D-Glycerate => 2-Phospho-D-glycerate. D-Glycerate + ATP <=> 2-Phospho-D-glycerate + ADP (R08572, EC 2.7.1.165). Catalysed by glycerate 2-kinase: KPNJ1_03249.
* D-Ribose <=> D-Ribose 5-phosphate. ATP + D-Ribose <=> ADP + D-Ribose 5-phosphate (R01051, EC 2.7.1.15). Catalysed by ribokinase: KPNJ1_05448, KPNJ1_02786.
* alpha-D-Ribose 1-phosphate <=> D-Ribose 5-phosphate (R01057, EC 5.4.2.2, 5.4.2.7). Catalysed by phosphoglucomutase: KPNJ1_03873; phosphopentomutase: KPNJ1_04766.
* 2-Deoxy-D-ribose 1-phosphate <=> 2-Deoxy-D-ribose 5-phosphate (R02749, EC 5.4.2.7). Catalysed by phosphopentomutase: KPNJ1_04766.
* 2-Deoxy-D-ribose 5-phosphate <=> D-Glyceraldehyde 3-phosphate. 2-Deoxy-D-ribose 5-phosphate <=> D-Glyceraldehyde 3-phosphate + Acetaldehyde (R01066, EC 4.1.2.4). Catalysed by deoxyribose-phosphate aldolase: KPNJ1_04768, KPNJ1_02782.
* Deoxyribose <=> 2-Deoxy-D-ribose 5-phosphate. 2-Deoxy-D-ribose 5-phosphate + ADP <=> Deoxyribose + ATP (R02750, EC 2.7.1.15). Catalysed by ribokinase: KPNJ1_05448, KPNJ1_02786.
* D-Glucose => D-Glucono-1,5-lactone. D-Glucose + Ubiquinone <=> D-Glucono-1,5-lactone + Ubiquinol (R06620, EC 1.1.5.2). Catalysed by quinoprotein glucose dehydrogenase: KPNJ1_04593.

[Modules complete in this genome]
* Glucuronate degradation, glucuronate => pyruvate + glyceraldehyde-3P (M00061)
* Pentose phosphate pathway (Pentose phosphate cycle) (M00004)
* PRPP biosynthesis, ribose-5P => PRPP (M00005)
* Pentose phosphate pathway, oxidative phase, glucose-6P => ribulose-5P (M00006)
* Pentose phosphate pathway, non-oxidative phase, fructose-6P => ribose-5P (M00007)
* Entner-Doudoroff pathway, glucose-6P => glyceraldehyde-3P + pyruvate (M00008)
* Galacturonate degradation, bacteria, galacturonate => pyruvate + glyceraldehyde-3P (M00631)
